Bifidobacterium adolescentis ATCC 15703 (Lishijiagg/GEM_for_AI_training): Cell Envelope Biosynthesis
Organism: Bifidobacterium adolescentis ATCC 15703
28 reactions and 21 genes.
The model file names no subsystems; reactions are grouped by the subsystem or pathway that their identifiers have in BiGG, VMH, KEGG or MetaCyc, so a group may be only a fragment of its pathway.

reaction | equation | compartment | EC | gene rule | PMID
UDPGALM: UDPgalactopyranose mutase | UDP-D-galactose(2-) → UDP-D-galacto-1,4-furanose | cytosol | 5.4.99.9 | 367928.17.peg.174 | -
3OAR100: 3-oxoacyl-[acyl-carrier-protein] reductase (n-C10:0) | 3-oxodecanoyl-ACP + H+ + NADPH ⇌ (R)-3-hydroxydecanoyl-ACP + NADP+ | cytosol | 1.1.1.100, 2.3.1.-, 2.3.1.85 | 367928.17.peg.1009 | -
3OAR120: 3-oxoacyl-[acyl-carrier-protein] reductase (n-C12:0) | 3-oxododecanoyl-ACP + H+ + NADPH ⇌ R-3-Hydroxydodecanoyl-ACP + NADP+ | cytosol | 1.1.1.100, 2.3.1.-, 2.3.1.85 | 367928.17.peg.1009 | -
3OAR140: 3-oxoacyl-[acyl-carrier-protein] reductase (n-C14:0) | 3-oxotetradecanoyl-ACP + H+ + NADPH ⇌ (R)-3-hydroxytetradecanoyl-ACP + NADP+ | cytosol | 1.1.1.100, 2.3.1.-, 2.3.1.85 | 367928.17.peg.1009 | -
3OAR160: 3-oxoacyl-[acyl-carrier-protein] reductase (n-C16:0) | 3-oxohexadecanoyl-ACP + H+ + NADPH ⇌ (R)-3-hydroxypalmitoyl-ACP + NADP+ | cytosol | 1.1.1.100, 2.3.1.-, 2.3.1.85 | 367928.17.peg.1009 | -
3OAR180: 3-oxoacyl-[acyl-carrier-protein] reductase (n-C18:0) | 3-oxostearoyl-ACP + H+ + NADPH ⇌ 3-hydroxyoctodecanoyl-ACP + NADP+ | cytosol | 1.1.1.100 | 367928.17.peg.1009 | -
3OAR40: 3-oxoacyl-[acyl-carrier-protein] reductase (n-C4:0) | Acetoacetyl-ACP + H+ + NADPH ⇌ (R)-3-hydroxybutanoyl-ACP + NADP+ | cytosol | 1.1.1.100 | 367928.17.peg.1009 | -
3OAR60: 3-oxoacyl-[acyl-carrier-protein] reductase (n-C6:0) | 3-oxohexanoyl-ACP + H+ + NADPH ⇌ R-3-Hydroxyhexanoyl-ACP + NADP+ | cytosol | 1.1.1.100, 2.3.1.-, 2.3.1.85 | 367928.17.peg.1009 | -
3OAR80: 3-oxoacyl-[acyl-carrier-protein] reductase (n-C8:0) | 3-oxooctanoyl-ACP + H+ + NADPH ⇌ (R)-3-hydroxyoctanoyl-ACP + NADP+ | cytosol | 1.1.1.100, 2.3.1.-, 2.3.1.85 | 367928.17.peg.1009 | -
G1PACT: Glucosamine-1-phosphate N-acetyltransferase | Acetyl-CoA + D-Glucosamine 1-phosphate → N-Acetyl-D-glucosamine 1-phosphate + CoA + H+ | cytosol | 2.3.1.157, 2.3.1.4 | 367928.6.945_5_4.peg | -
UAGDP: UDP-N-Acetylglucosamine Diphosphorylase | N-Acetyl-D-glucosamine 1-phosphate + H+ + UTP → Diphosphate + UDP-N-acetyl-alpha-D-glucosamine(2-) | cytosol | 2.7.7.23 | 367928.6.945_5_4.peg | -
UAG2E: UDP-N-acetylglucosamine 2-epimerase | UDP-N-acetyl-alpha-D-glucosamine(2-) ⇌ UDP-N-acetyl-D-mannosamine | cytosol | 5.1.3.14 | - | -
ACGAMT: UDP-N-acetylglucosamine:undecaprenylphosphate N-acetylglucosamine -1-phosphate transferase | UDP-N-acetyl-alpha-D-glucosamine(2-) + Undecaprenyl phosphate → UMP + Undecaprenyl diphospho-N-acetyl-glucosamine | cytosol | - | 367928.17.peg.481 | -
UAGPT3: UDP-N-acetylglucosamine-N-acetylmuramyl-(pentapeptide)pyrophosphoryl-undecaprenol N-acetylglucosamine transferase | UDP-N-acetyl-alpha-D-glucosamine(2-) + Undecaprenyl-diphospho-N-acetylmuramoyl-L-alanyl-D-glutamyl-meso-2,6-diaminopimeloyl-D-alanyl-D-alanine → H+ + Undecaprenyl-diphospho-N-acetylmuramoyl-(N-acetylglucosamine)-L-ala-D-glu-meso-2,6-diaminopimeloyl-D-ala-D-ala + UDP | cytosol | 2.4.1.227 | 367928.17.peg.1187 | -
GF6PTA: Glutamine-Fructose-6-Phosphate Transaminase | D-Fructose 6-phosphate + L-glutamine → D-Glucosamine 6-phosphate + L-glutamate | cytosol | 2.6.1.16 | 367928.6.509.peg | -
PGAMT: Phosphoglucosamine mutase | D-Glucosamine 1-phosphate ⇌ D-Glucosamine 6-phosphate | cytosol | 5.4.2.10 | 367928.6.1371_3.peg | -
GLUR: Glutamate racemase | D-Glutamate ⇌ L-glutamate | cytosol | 5.1.1.3 | 367928.6.1256.peg | -
UAPGR: UDP-N-acetylenolpyruvoylglucosamine reductase | H+ + NADPH + UDP-N-acetyl-3-O-(1-carboxyvinyl)-D-glucosamine → NADP+ + UDP-N-acetylmuramate | cytosol | 1.3.1.98 | 367928.17.peg.319 or 367928.17.peg.1489 | -
UAMAS: UDP-N-acetylmuramoyl-L-alanine synthetase | L-alanine + ATP-energy + UDP-N-acetylmuramate → ADP + H+ + phosphate + UDP-N-acetylmuramoyl-L-alanine | cytosol | 6.3.2.8 | 367928.17.peg.1186 | -
UAMAGS: UDP-N-acetylmuramoyl-L-alanyl-D-glutamate synthetase | ATP-energy + D-Glutamate + UDP-N-acetylmuramoyl-L-alanine → ADP + H+ + phosphate + UDP-N-acetylmuramoyl-L-alanyl-D-glutamate | cytosol | 6.3.2.9 | 367928.17.peg.1189 | -
UAAGDS: UDP-N-acetylmuramoyl-L-alanyl-D-glutamyl-meso-2,6-diaminopimelate synthetase | Meso-2,6-Diaminoheptanedioate + ATP-energy + UDP-N-acetylmuramoyl-L-alanyl-D-glutamate → ADP + H+ + phosphate + UDP-N-acetylmuramoyl-L-alanyl-D-gamma-glutamyl-meso-2,6-diaminopimelate | cytosol | 6.3.2.13 | 367928.17.peg.1192 | -
UGMDDS: UDP-N-acetylmuramoyl-L-alanyl-D-glutamyl-meso-2,6-diaminopimeloyl-D-alanyl-D-alanine synthetase | D-Alanyl-D-alanine + ATP-energy + UDP-N-acetylmuramoyl-L-alanyl-D-gamma-glutamyl-meso-2,6-diaminopimelate → ADP + H+ + phosphate + UDP-N-acetylmuramoyl-L-alanyl-D-glutamyl-meso-2,6-diaminopimeloyl-D-alanyl-D-alanine | cytosol | 6.3.2.10 | 367928.17.peg.1191 | -
PAPPT3: Phospho-N-acetylmuramoyl-pentapeptide-transferase (meso-2,6-diaminopimelate) | Undecaprenyl phosphate + UDP-N-acetylmuramoyl-L-alanyl-D-glutamyl-meso-2,6-diaminopimeloyl-D-alanyl-D-alanine → Undecaprenyl-diphospho-N-acetylmuramoyl-L-alanyl-D-glutamyl-meso-2,6-diaminopimeloyl-D-alanyl-D-alanine + UMP | cytosol | 2.7.8.13 | 367928.17.peg.1190 | -
UDCPDP: Undecaprenyl-diphosphatase | H2O + Undecaprenyl diphosphate → H+ + phosphate + Undecaprenyl phosphate | cytosol | - | 367928.17.peg.887 | -
G1PTT: Glucose-1-Phosphate Thymidylyltransferase | DTTP + D-Glucose 1-phosphate + H+ → DTDP-glucose(2-) + Diphosphate | cytosol | 2.7.7.24 | 367928.17.peg.1616 | -
TDPGDH: DTDPglucose 4, 6-Dehydratase | DTDP-glucose(2-) → DTDP-4-dehydro-6-deoxy-alpha-D-glucose(2-) + H2O | cytosol | 4.2.1.46 | 367928.17.peg.1600 or 367928.17.peg.1614 | -
TDPDRE: DTDP-4-Dehydrorhamnose 3, 5-Epimerase | DTDP-4-dehydro-6-deoxy-alpha-D-glucose(2-) → DTDP-4-dehydro-6-deoxy-L-mannose(2-) | cytosol | 5.1.3.13 | 367928.17.peg.1615 | -
MI1PP: Myo-Inositol 1-Phosphatase | H2O + 1D-myo-inositol 1-phosphate(2-) → Myo-inositol + phosphate | cytosol | 3.1.3.25 | 367928.17.peg.591 | -

Genes: 367928.17.peg.174, 367928.17.peg.1009, 367928.17.peg.481, 367928.6.945_5_4.peg, 367928.6.509.peg, 367928.6.1256.peg, 367928.17.peg.1190, 367928.6.1371_3.peg, 367928.17.peg.1192, 367928.17.peg.1187, 367928.17.peg.1189, 367928.17.peg.1186, 367928.17.peg.319, 367928.17.peg.1489, 367928.17.peg.887, 367928.17.peg.1191, 367928.17.peg.1616, 367928.17.peg.591, 367928.17.peg.1615, 367928.17.peg.1600, 367928.17.peg.1614